One subsystem of 1229492.3 (emmamglass/PATHGENN), a genome-scale metabolic model of Staphylococcus aureus 08BA02176: 6 reactions and 5 genes.
The model file names no subsystems; reactions are grouped by the subsystem or pathway that their identifiers have in BiGG, VMH, KEGG or MetaCyc, so a group may be only a fragment of its pathway.
The model names genes by KEGG entries, such as sau:SA0143. These are probably homologs, not this organism's own genes.

- Butanal + NAD + CoA <-> Butyryl-CoA + NADH + H+ in the cytosol. butanal dehydrogenase (EC 1.2.1.10, 1.2.1.57, 1.2.1.87), encoded by sau:SA0143.
- (S,S)-2,3-Butanediol + NAD <-> NADH + H+ + ACTN in the cytosol. (S,S)-Butane-2,3-diol:NAD+ oxidoreductase (EC 1.1.1.76), encoded by saun:SAKOR_02456 or sau:SA0122.
- ACTN + NAD <-> DTYL + NADH + H+ in the cytosol. Acetoin:NAD+ oxidoreductase (EC 1.1.1.-, 1.1.1.304, 1.1.1.5), encoded by saun:SAKOR_02456 or sau:SA0122.
- (-)-acetoin + NAD <-> NADH + H+ + DTYL in the cytosol. (R)-Acetoin:NAD+ oxidoreductase (EC 1.1.1.303), encoded by sau:SA0122.
- BDOH + NAD <-> NADH + H+ + ACTN in the cytosol. (R,R)-Butane-2,3-diol:NAD+ oxidoreductase (EC 1.1.1.4), encoded by sau:SA0122.
- H+ + (2S)-2-hydroxy-2-methyl-3-oxobutanoate -> CO2 + (-)-acetoin in the cytosol. (S)-2-Hydroxy-2-Methyl-3-Oxobutanoate Carboxy-Lyase (EC 4.1.1.5), encoded by sug:SAPIG2267 or sud:ST398NM01_2649.

Subsystem: Butanoate metabolism